mgen (cdanielmachado/carveme): Transport, extracellular
Organism: Mycoplasmoides genitalium G37
17 reactions and 7 genes.
The model file names no subsystems; reactions are grouped by the subsystem or pathway that their identifiers have in BiGG, VMH, KEGG or MetaCyc, so a group may be only a fragment of its pathway.

- N-Acetyl-D-mannosamine [extracellular space] + Phosphoenolpyruvate [cytosol] -> N-Acetyl-D-mannosamine 6-phosphate [cytosol] + Pyruvate [cytosol]. N-acetyl-D-mannosamine transport via PTS, encoded by MG041 and MG429.
- Benzoate [extracellular space] <-> Benzoate [cytosol]. Benzoate transport (diffusion), no gene assigned.
- ATP [cytosol] + Deoxyribose [extracellular space] + H2O [cytosol] -> ADP [cytosol] + Deoxyribose [cytosol] + H+ [cytosol] + Phosphate [cytosol]. Deoxyribose transport via ABC system, encoded by MG119.
- Ethanolamine [extracellular space] <-> Ethanolamine [cytosol]. Ethanolamine transport via diffusion  extracellular, no gene assigned.
- D-Fructose [extracellular space] + Phosphoenolpyruvate [cytosol] -> D-Fructose 6-phosphate [cytosol] + Pyruvate [cytosol]. Fructose transport via PEP:Pyr PTS (f6p generating), encoded by MG062.
- D-Glucosamine 6-phosphate [extracellular space] <-> D-Glucosamine 6-phosphate [cytosol]. D glucosamine 6 phosphate reversible uniport, no gene assigned.
- Glycerol [cytosol] <-> Glycerol [extracellular space]. Glycerol transport via channel, encoded by MG033.
- Guanine [extracellular space] <-> Guanine [cytosol]. Guanine transport, no gene assigned.
- H+ [extracellular space] + Potassium [extracellular space] -> H+ [cytosol] + Potassium [cytosol]. Potassium reversible transport  via proton symport, encoded by MG323 or (MG322 and MG323).
- Nicotinamide [extracellular space] <-> Nicotinamide [cytosol]. Nicotinamide acid uptake, no gene assigned.
- NMN [extracellular space] -> NMN [cytosol]. NMN permease, no gene assigned.
- Protoheme [extracellular space] <-> Protoheme [cytosol]. Heme transport, no gene assigned.
- Ornithine [cytosol] + Putrescine [extracellular space] <-> Ornithine [extracellular space] + Putrescine [cytosol]. Putrescine/ornithine antiporter, no gene assigned.
- H+ [extracellular space] + Spermidine [cytosol] -> H+ [cytosol] + Spermidine [extracellular space]. Spermidine transport in via proton antiport, no gene assigned.
- Thymine [extracellular space] <-> Thymine [cytosol]. Thymine reversible transport via facilated diffusion, no gene assigned.
- H+ [extracellular space] + Uridine [extracellular space] -> H+ [cytosol] + Uridine [cytosol]. Uridine transport in via proton symport, no gene assigned.
- D-Xylose [extracellular space] <-> D-Xylose [cytosol]. D xylose reversible transport, no gene assigned.